# C5-Branched dibasic acid metabolism - Oceanimonas sp. AH20CE76
KEGG pathway ocj00660
Organism: Oceanimonas sp. AH20CE76 (Prokaryotes > Bacteria > other Gammaproteobacteria > Oceanimonas)
Genes are placed on KEGG's reference pathway by orthology. The organism may not use every step.
Only part of this genome's gene assignments is listed here.
Class: Metabolism > Carbohydrate metabolism

[Reactions]
* (R)-2-Methylmalate <=> 2-Methylmaleate. (R)-2-Methylmalate <=> 2-Methylmaleate + H2O (R03896, EC 4.2.1.35). Catalysed by 3-isopropylmalate/(R)-2-methylmalate dehydratase small subunit: leuD (N2M06_02450).
* 2-Methylmaleate <=> D-erythro-3-Methylmalate. 2-Methylmaleate + H2O <=> D-erythro-3-Methylmalate (R03898, EC 4.2.1.35). Catalysed by 3-isopropylmalate/(R)-2-methylmalate dehydratase small subunit: leuD.
* D-erythro-3-Methylmalate <=> 2-Oxobutanoate. 2-Oxobutanoate + CO2 + NADH + H+ <=> D-erythro-3-Methylmalate + NAD+ (R00994, EC 1.1.1.85). Catalysed by 3-isopropylmalate dehydrogenase: leuB (N2M06_02460).
* Pyruvate => (S)-2-Acetolactate. (S)-2-Acetolactate + CO2 <=> 2 Pyruvate (R00226, EC 2.2.1.6). Catalysed by acetolactate synthase I/III small subunit: ilvN (N2M06_02475); acetolactate synthase II small subunit: ilvM (N2M06_00430).
* Itaconate <=> Itaconyl-CoA. ATP + Itaconate + CoA <=> ADP + Orthophosphate + Itaconyl-CoA (R02404, EC 6.2.1.5). Catalysed by succinyl-CoA synthetase alpha subunit: sucD (N2M06_08975); succinyl-CoA synthetase beta subunit: sucC (N2M06_08980).
